# Bacterial chemotaxis - Sphingobium sp. JS3065
KEGG pathway spjs02030
Organism: Sphingobium sp. JS3065 (Prokaryotes > Bacteria > Alphaproteobacteria > Sphingobium)
Derived from the reference map by orthology, which does not show that the pathway is active here.
Only part of this genome's gene assignments is listed here.
Class: Cellular Processes > Cell motility

[Genes]
* fliG (NUH86_16435): flagellar motor switch protein FliG [K02410]
* fliN (NUH86_16470): flagellar motor switch protein FliN [K02417]
* NUH86_12130: chemotaxis protein CheW [K03408]
* NUH86_12120: response regulator [K03412; EC 3.1.1.61, 3.5.1.44]
